Metabolic pathways - Escherichia coli O157:H7 EC4115 (EHEC) (part 5 of 10)
KEGG pathway ecf01100
Organism: Escherichia coli O157:H7 EC4115 (EHEC) (Prokaryotes > Bacteria > Enterobacteria > Escherichia)
Derived from the reference map by orthology, which does not show that the pathway is active here.

## GABA (gamma-Aminobutyrate) shunt (module M00027, complete in this genome)
1) L-Glutamate <=> 4-Aminobutanoate. L-Glutamate <=> 4-Aminobutanoate + CO2 (R00261, EC 4.1.1.15). Catalysed by glutamate decarboxylase: gadA, gadB.
2) 4-Aminobutanoate <=> Succinate semialdehyde. 4-Aminobutanoate + 2-Oxoglutarate <=> Succinate semialdehyde + L-Glutamate (R01648, EC 2.6.1.19). Catalysed by 4-aminobutyrate aminotransferase: gabT1 (ECH74115_1944); 4-aminobutyrate aminotransferase / (S)-3-amino-2-methylpropionate transaminase / 5-aminovalerate transaminase: gabT2.
3) Succinate semialdehyde <=> Succinate. Succinate semialdehyde + NAD+ + H2O <=> Succinate + NADH + H+ (R00713, EC 1.2.1.16, 1.2.1.24). Catalysed by succinate-semialdehyde dehydrogenase / glutarate-semialdehyde dehydrogenase: gabD; succinate-semialdehyde dehydrogenase: ECH74115_2138. Alternatively: Succinate semialdehyde + NADP+ + H2O <=> Succinate + NADPH + H+ (R00714, EC 1.2.1.16, 1.2.1.79). Catalysed by succinate-semialdehyde dehydrogenase / glutarate-semialdehyde dehydrogenase: gabD; succinate-semialdehyde dehydrogenase: ECH74115_2138.

## Adenine ribonucleotide biosynthesis, IMP => ADP,ATP (module M00049, complete in this genome)
1) IMP <=> N6-(1,2-Dicarboxyethyl)-AMP. GTP + IMP + L-Aspartate <=> GDP + Orthophosphate + N6-(1,2-Dicarboxyethyl)-AMP (R01135, EC 6.3.4.4). Catalysed by adenylosuccinate synthase: purA (ECH74115_5693).
2) N6-(1,2-Dicarboxyethyl)-AMP <=> AMP. N6-(1,2-Dicarboxyethyl)-AMP <=> Fumarate + AMP (R01083, EC 4.3.2.2). Catalysed by adenylosuccinate lyase: purB.
3) AMP <=> ADP. ATP + AMP <=> 2 ADP (R00127, EC 2.7.4.3). Catalysed by adenylate kinase: adk (ECH74115_0566).
4) ADP <=> ATP. ATP + NDP <=> ADP + Nucleoside triphosphate (R00331, EC 2.7.4.6). Catalysed by nucleoside-diphosphate kinase: ndk.

## Polyamine biosynthesis, arginine => agmatine => putrescine => spermidine (module M00133, complete in this genome)
1) L-Arginine <=> Agmatine. L-Arginine <=> Agmatine + CO2 (R00566, EC 4.1.1.19). Catalysed by arginine decarboxylase: adiA (ECH74115_5631); arginine decarboxylase: speA (ECH74115_4241).
2) Agmatine <=> Putrescine. Agmatine + H2O <=> Putrescine + Urea (R01157, EC 3.5.3.11). Catalysed by agmatinase: speB (ECH74115_4239).
3) New starting compound: S-Adenosyl-L-methionine <=> S-Adenosylmethioninamine. S-Adenosyl-L-methionine + H+ <=> S-Adenosylmethioninamine + CO2 (R00178, EC 4.1.1.50). Catalysed by S-adenosylmethionine decarboxylase: speD (ECH74115_0127).
4) S-Adenosylmethioninamine + Putrescine <=> Spermidine. S-Adenosylmethioninamine + Putrescine <=> 5'-Methylthioadenosine + Spermidine (R01920, EC 2.5.1.16). Catalysed by spermidine synthase: speE (ECH74115_0128).

## CMP-KDO biosynthesis, ribulose-5P => CMP-KDO (module M00063, complete in this genome)
1) D-Ribulose 5-phosphate <=> D-Arabinose 5-phosphate. D-Arabinose 5-phosphate <=> D-Ribulose 5-phosphate (R01530, EC 5.3.1.13). Catalysed by arabinose-5-phosphate isomerase: kdsD (ECH74115_4519).
2) D-Arabinose 5-phosphate <=> 3-Deoxy-D-manno-octulosonate 8-phosphate. 3-Deoxy-D-manno-octulosonate 8-phosphate + Orthophosphate <=> Phosphoenolpyruvate + D-Arabinose 5-phosphate + H2O (R03254, EC 2.5.1.55). Catalysed by 2-dehydro-3-deoxyphosphooctonate aldolase (KDO 8-P synthase): kdsA (ECH74115_1696).
3) 3-Deoxy-D-manno-octulosonate 8-phosphate <=> 3-Deoxy-D-manno-octulosonate. 3-Deoxy-D-manno-octulosonate 8-phosphate + H2O <=> 3-Deoxy-D-manno-octulosonate + Orthophosphate (R03350, EC 3.1.3.45). Catalysed by 3-deoxy-D-manno-octulosonate 8-phosphate phosphatase (KDO 8-P phosphatase): kdsC (ECH74115_4520).
4) 3-Deoxy-D-manno-octulosonate <=> CMP-3-deoxy-D-manno-octulosonate. CTP + 3-Deoxy-D-manno-octulosonate <=> Diphosphate + CMP-3-deoxy-D-manno-octulosonate (R03351, EC 2.7.7.38). Catalysed by 3-deoxy-manno-octulosonate cytidylyltransferase (CMP-KDO synthetase): kdsB (ECH74115_1079).

## Assimilatory sulfate reduction, sulfate => H2S (module M00176, complete in this genome)
1) Sulfate <=> Adenylyl sulfate. ATP + Sulfate <=> Diphosphate + Adenylyl sulfate (R00529, EC 2.7.7.4). Catalysed by sulfate adenylyltransferase subunit 1: cysN (ECH74115_4003); sulfate adenylyltransferase subunit 2: cysD (ECH74115_4004).
2) Adenylyl sulfate <=> 3'-Phosphoadenylyl sulfate. ATP + Adenylyl sulfate <=> ADP + 3'-Phosphoadenylyl sulfate (R00509, EC 2.7.1.25). Catalysed by adenylylsulfate kinase: cysC (ECH74115_4002).
3) 3'-Phosphoadenylyl sulfate <=> Sulfite. Thioredoxin + 3'-Phosphoadenylyl sulfate <=> Thioredoxin disulfide + Sulfite + Adenosine 3',5'-bisphosphate (R02021, EC 1.8.4.8). Catalysed by phosphoadenosine phosphosulfate reductase: cysH (ECH74115_4016).
4) Sulfite <=> Hydrogen sulfide. Hydrogen sulfide + 3 NADP+ + 3 H2O <=> Sulfite + 3 NADPH + 3 H+ (R00858, EC 1.8.1.2). Catalysed by sulfite reductase (NADPH) flavoprotein alpha-component: cysJ (ECH74115_4018); sulfite reductase (NADPH) hemoprotein beta-component: cysI (ECH74115_4017).

## Glycine cleavage system (module M00621, complete in this genome)
1) Glycine + Lipoylprotein <=> [Protein]-S8-aminomethyldihydrolipoyllysine + CO2 (R03425, EC 1.4.4.2). Catalysed by glycine cleavage system P protein (glycine dehydrogenase): gcvP (ECH74115_4194).
2) [Protein]-S8-aminomethyldihydrolipoyllysine + Tetrahydrofolate <=> Dihydrolipoylprotein + 5,10-Methylenetetrahydrofolate + Ammonia (R04125, EC 2.1.2.10). Catalysed by glycine cleavage system T protein (aminomethyltransferase): gcvT (ECH74115_4196).
3) Dihydrolipoylprotein <=> Lipoylprotein. Dihydrolipoylprotein + NAD+ <=> Lipoylprotein + NADH + H+ (R03815, EC 1.8.1.4). Catalysed by dihydrolipoyl dehydrogenase: lpdA.
4) From the substrate of step 2: Glycine + Tetrahydrofolate <=> Ammonia + 5,10-Methylenetetrahydrofolate. Glycine + Tetrahydrofolate + NAD+ <=> 5,10-Methylenetetrahydrofolate + Ammonia + CO2 + NADH + H+ (R01221, EC 1.4.1.27). Catalysed by glycine cleavage system P protein (glycine dehydrogenase): gcvP; dihydrolipoyl dehydrogenase: lpdA; glycine cleavage system T protein (aminomethyltransferase): gcvT; glycine cleavage system H protein: gcvH (ECH74115_4195).

## Galactose degradation, Leloir pathway, galactose => alpha-D-glucose-1P (module M00632, complete in this genome)
1) D-Galactose <=> alpha-D-Galactose (R10619, EC 5.1.3.3). Catalysed by aldose 1-epimerase: galM (ECH74115_0859), ECH74115_5326.
2) alpha-D-Galactose <=> alpha-D-Galactose 1-phosphate. ATP + alpha-D-Galactose <=> ADP + alpha-D-Galactose 1-phosphate (R01092, EC 2.7.1.6). Catalysed by galactokinase: galK (ECH74115_0860).
3) alpha-D-Galactose 1-phosphate + UDP-glucose <=> UDP-alpha-D-galactose + D-Glucose 1-phosphate. UDP-glucose + alpha-D-Galactose 1-phosphate <=> D-Glucose 1-phosphate + UDP-alpha-D-galactose (R00955, EC 2.7.7.12). Catalysed by UDPglucose--hexose-1-phosphate uridylyltransferase: galT (ECH74115_0861).
4) UDP-alpha-D-galactose <=> UDP-glucose. UDP-glucose <=> UDP-alpha-D-galactose (R00291, EC 5.1.3.2). Catalysed by UDP-glucose 4-epimerase: galE (ECH74115_0862).

## Leucine biosynthesis, 2-oxoisovalerate => 2-oxoisocaproate (module M00432, complete in this genome)
1) 3-Methyl-2-oxobutanoic acid + Acetyl-CoA <=> alpha-Isopropylmalate. alpha-Isopropylmalate + CoA <=> Acetyl-CoA + 3-Methyl-2-oxobutanoic acid + H2O (R01213, EC 2.3.3.13). Catalysed by 2-isopropylmalate synthase: leuA (ECH74115_0081).
2) alpha-Isopropylmalate => (2R,3S)-3-Isopropylmalate. alpha-Isopropylmalate <=> 2-Isopropylmaleate + H2O (R03968, EC 4.2.1.33). Catalysed by 3-isopropylmalate/(R)-2-methylmalate dehydratase large subunit: leuC (ECH74115_0079); 3-isopropylmalate/(R)-2-methylmalate dehydratase small subunit: leuD (ECH74115_0078). Then: (2R,3S)-3-Isopropylmalate <=> 2-Isopropylmaleate + H2O (R04001, EC 4.2.1.33). Catalysed by 3-isopropylmalate/(R)-2-methylmalate dehydratase large subunit: leuC; 3-isopropylmalate/(R)-2-methylmalate dehydratase small subunit: leuD.
3) (2R,3S)-3-Isopropylmalate <=> 4-Methyl-2-oxopentanoate. (2R,3S)-3-Isopropylmalate + NAD+ <=> (2S)-2-Isopropyl-3-oxosuccinate + NADH + H+ (R04426, EC 1.1.1.85). Catalysed by 3-isopropylmalate dehydrogenase: leuB (ECH74115_0080). Then: 4-Methyl-2-oxopentanoate + CO2 <=> (2S)-2-Isopropyl-3-oxosuccinate (R01652). Non-enzymatic.

## Fatty acid biosynthesis, initiation (module M00082, complete in this genome)
1) Acetyl-CoA <=> Malonyl-CoA. ATP + Acetyl-CoA + HCO3- <=> ADP + Orthophosphate + Malonyl-CoA (R00742, EC 6.4.1.2). Catalysed by acetyl-CoA carboxylase, biotin carboxylase subunit: accC (ECH74115_4573); acetyl-CoA carboxylase carboxyl transferase subunit alpha: accA (ECH74115_0195); acetyl-CoA carboxylase carboxyl transferase subunit beta: accD (ECH74115_3456); acetyl-CoA carboxylase biotin carboxyl carrier protein: accB (ECH74115_4572).
2) Malonyl-CoA <=> Malonyl-[acyl-carrier protein]. Malonyl-CoA + Acyl-carrier protein <=> CoA + Malonyl-[acyl-carrier protein] (R01626, EC 2.3.1.39). Catalysed by [acyl-carrier-protein] S-malonyltransferase: fabD (ECH74115_1296), fabD (ECH74115_1471).
3) From the substrate of step 1: Acetyl-CoA <=> Acetyl-[acyl-carrier protein]. Reaction R01624. No gene is listed for this step.
4) Acetyl-[acyl-carrier protein] + Malonyl-[acyl-carrier protein] <=> Acetoacetyl-[acp]. Reaction R04355 (fabB, ECH74115_4811, fabF, ECH74115_4814), as in step 1 of module M00083.
* Alternative to steps 3-4: Acetyl-CoA + Malonyl-[acyl-carrier protein] <=> Acetoacetyl-[acp]. Acetyl-CoA + Malonyl-[acyl-carrier protein] <=> Acetoacetyl-[acp] + CoA + CO2 (R10707, EC 2.3.1.180). Catalysed by 3-oxoacyl-[acyl-carrier-protein] synthase III: fabH (ECH74115_1470).

## Pyruvate oxidation, pyruvate => acetyl-CoA (module M00307, complete in this genome)
1) Pyruvate + Thiamin diphosphate => 2-(alpha-Hydroxyethyl)thiamine diphosphate. Pyruvate + Thiamin diphosphate <=> 2-(alpha-Hydroxyethyl)thiamine diphosphate + CO2 (R00014, EC 1.2.4.1, 2.2.1.6). Catalysed by pyruvate dehydrogenase E1 component: aceE (ECH74115_0121); acetolactate synthase I/II/III large subunit: ilvI, ilvB, ilvG; acetolactate synthase I/III small subunit: ilvH, ilvN; acetolactate synthase II small subunit: ilvM.
2) 2-(alpha-Hydroxyethyl)thiamine diphosphate + Enzyme N6-(lipoyl)lysine <=> [Dihydrolipoyllysine-residue acetyltransferase] S-acetyldihydrolipoyllysine + Thiamin diphosphate (R03270, EC 1.2.4.1). Catalysed by pyruvate dehydrogenase E1 component: aceE.
3) [Dihydrolipoyllysine-residue acetyltransferase] S-acetyldihydrolipoyllysine => Acetyl-CoA + Enzyme N6-(dihydrolipoyl)lysine. Acetyl-CoA + Enzyme N6-(dihydrolipoyl)lysine <=> CoA + [Dihydrolipoyllysine-residue acetyltransferase] S-acetyldihydrolipoyllysine (R02569, EC 2.3.1.12). Catalysed by pyruvate dehydrogenase E2 component (dihydrolipoyllysine-residue acetyltransferase): aceF (ECH74115_0122).
* Alternative to steps 1-3: Pyruvate <=> Acetyl-CoA. Pyruvate + CoA + NAD+ <=> Acetyl-CoA + CO2 + NADH + H+ (R00209, EC 1.2.1.104). Catalysed by pyruvate dehydrogenase E1 component: aceE; dihydrolipoyl dehydrogenase: lpdA; pyruvate dehydrogenase E2 component (dihydrolipoyllysine-residue acetyltransferase): aceF. Alternatively: 2 Reduced ferredoxin + Acetyl-CoA + CO2 + 2 H+ <=> 2 Oxidized ferredoxin + Pyruvate + CoA (R01196, EC 1.2.7.1). Catalysed by pyruvate-ferredoxin/flavodoxin oxidoreductase: ydbK (ECH74115_1998). Alternatively: Pyruvate + CoA + Oxidized flavodoxin <=> Acetyl-CoA + CO2 + Reduced flavodoxin (R10866, EC 1.2.8.1). Catalysed by pyruvate-ferredoxin/flavodoxin oxidoreductase: ydbK.
4) Enzyme N6-(dihydrolipoyl)lysine <=> Enzyme N6-(lipoyl)lysine. Reaction R07618 (lpdA), as in step 6 of module M00009.

## Glycogen biosynthesis, glucose-1P => glycogen/starch (module M00854, complete in this genome)
1) D-Glucose 1-phosphate <=> UDP-glucose. UTP + D-Glucose 1-phosphate <=> Diphosphate + UDP-glucose (R00289, EC 2.7.7.9). Catalysed by UTP--glucose-1-phosphate uridylyltransferase: galU (ECH74115_1721), galF (ECH74115_2975).
2) UDP-glucose <=> Amylose. Reaction R00292. No gene is listed for this step.
3) From the substrate of step 1: D-Glucose 1-phosphate <=> ADP-glucose. ATP + D-Glucose 1-phosphate <=> Diphosphate + ADP-glucose (R00948, EC 2.7.7.27). Catalysed by glucose-1-phosphate adenylyltransferase: glgC (ECH74115_4742).
4) ADP-glucose <=> Amylose. ADP-glucose + Amylose <=> ADP + Amylose (R02421, EC 2.4.1.21). Catalysed by starch synthase: glgA (ECH74115_4741).
5) Amylose <=> Starch (R02110, EC 2.4.1.18). Catalysed by 1,4-alpha-glucan branching enzyme: glgB (ECH74115_4744).

## Lipoic acid biosynthesis, plants and bacteria, octanoyl-ACP => dihydrolipoyl-E2/H (module M00881, complete in this genome)
1) Octanoyl-[acp] <=> [Lipoyl-carrier protein E2]-N6-octanoyl-L-lysine. Octanoyl-[acp] + Lipoyl-carrier protein E2 <=> [Lipoyl-carrier protein E2]-N6-octanoyl-L-lysine + Acyl-carrier protein (R12427, EC 2.3.1.181). Catalysed by lipoyl(octanoyl) transferase: lipB (ECH74115_0718).
2) [Lipoyl-carrier protein E2]-N6-octanoyl-L-lysine <=> Enzyme N6-(dihydrolipoyl)lysine. [Lipoyl-carrier protein E2]-N6-octanoyl-L-lysine + [Fe-S] cluster scaffold protein carrying a [4Fe-4S]2+ cluster + 2 S-Adenosyl-L-methionine + 2 Reduced [2Fe-2S] ferredoxin + 8 H+ <=> Enzyme N6-(dihydrolipoyl)lysine + [Fe-S] cluster scaffold protein + 2 Hydrogen sulfide + 4 Fe2+ + 2 L-Methionine + 2 5'-Deoxyadenosine + 2 Oxidized [2Fe-2S] ferredoxin (R12423, EC 2.8.1.8). Catalysed by lipoyl synthase: lipA (ECH74115_0716).
3) From the substrate of step 1: Octanoyl-[acp] <=> [Glycine cleavage system H]-N6-octanoyl-L-lysine. Octanoyl-[acp] + Glycine cleavage system H <=> [Glycine cleavage system H]-N6-octanoyl-L-lysine + Acyl-carrier protein (R12428, EC 2.3.1.181). Catalysed by lipoyl(octanoyl) transferase: lipB.
4) [Glycine cleavage system H]-N6-octanoyl-L-lysine <=> Dihydrolipoylprotein. [Glycine cleavage system H]-N6-octanoyl-L-lysine + [Fe-S] cluster scaffold protein carrying a [4Fe-4S]2+ cluster + 2 S-Adenosyl-L-methionine + 2 Reduced [2Fe-2S] ferredoxin + 8 H+ <=> Dihydrolipoylprotein + [Fe-S] cluster scaffold protein + 2 Hydrogen sulfide + 4 Fe2+ + 2 L-Methionine + 2 5'-Deoxyadenosine + 2 Oxidized [2Fe-2S] ferredoxin (R12424, EC 2.8.1.8). Catalysed by lipoyl synthase: lipA.

## Guanine ribonucleotide degradation, GMP => Urate (module M00959, complete in this genome)
1) GMP <=> Guanosine. GMP + H2O <=> Guanosine + Orthophosphate (R01227, EC 3.1.3.5, 3.1.3.-). Catalysed by 5'-nucleotidase: nagD; 5'/3'-nucleotidase: surE; 5'-nucleotidase / UDP-sugar diphosphatase: ushA; GMP/IMP 5'-nucleotidase: ECH74115_4704.
2) Guanosine <=> Guanine. Guanosine + Orthophosphate <=> Guanine + alpha-D-Ribose 1-phosphate (R02147, EC 2.4.2.1). Catalysed by purine-nucleoside phosphorylase: deoD; purine-nucleoside/S-methyl-5'-thioadenosine phosphorylase / adenosine deaminase: ECH74115_3834; purine/pyrimidine-nucleoside phosphorylase: ECH74115_0465.
3) Guanine <=> Xanthine. Guanine + H2O <=> Xanthine + Ammonia (R01676, EC 3.5.4.3). Catalysed by guanine deaminase: guaD (ECH74115_4173).
4) Xanthine <=> Urate. Reaction R02103 (xdhA, ECH74115_0330, ECH74115_0331, xdhB, xdhC, ECH74115_0332), as in step 7 of module M00958.

## Thiamine salvage pathway, HMP/HET => TMP (module M00899, complete in this genome)
1) 5-(2-Hydroxyethyl)-4-methylthiazole <=> 4-Methyl-5-(2-phosphooxyethyl)thiazole. ATP + 5-(2-Hydroxyethyl)-4-methylthiazole <=> ADP + 4-Methyl-5-(2-phosphooxyethyl)thiazole (R04448, EC 2.7.1.50). Catalysed by hydroxyethylthiazole kinase: thiM (ECH74115_3083).
2) New starting compound: 4-Amino-5-hydroxymethyl-2-methylpyrimidine <=> 4-Amino-2-methyl-5-(phosphooxymethyl)pyrimidine. ATP + 4-Amino-5-hydroxymethyl-2-methylpyrimidine <=> ADP + 4-Amino-2-methyl-5-(phosphooxymethyl)pyrimidine (R03471, EC 2.7.1.49). Catalysed by hydroxymethylpyrimidine/phosphomethylpyrimidine kinase: thiD.
3) 4-Amino-2-methyl-5-(phosphooxymethyl)pyrimidine <=> 4-Amino-5-hydroxymethyl-2-methylpyrimidine diphosphate. Reaction R04509 (thiD), as in step 7 of module M00127.
4) 4-Amino-5-hydroxymethyl-2-methylpyrimidine diphosphate + 4-Methyl-5-(2-phosphooxyethyl)thiazole <=> Thiamin monophosphate. 4-Amino-5-hydroxymethyl-2-methylpyrimidine diphosphate + 4-Methyl-5-(2-phosphooxyethyl)thiazole <=> Diphosphate + Thiamin monophosphate (R03223, EC 2.5.1.3). Catalysed by thiamine-phosphate pyrophosphorylase: thiE.

## dTDP-D-Fuc4NAc biosynthesis, Glc-1P => dTDP-D-Fuc4NAc (module M01025, complete in this genome)
1) D-Glucose 1-phosphate <=> dTDP-glucose. dTTP + D-Glucose 1-phosphate <=> Diphosphate + dTDP-glucose (R02328, EC 2.7.7.24). Catalysed by glucose-1-phosphate thymidylyltransferase: rfbA1 (ECH74115_5222).
2) dTDP-glucose <=> dTDP-4-oxo-6-deoxy-D-glucose. dTDP-glucose <=> dTDP-4-oxo-6-deoxy-D-glucose + H2O (R06513, EC 4.2.1.46). Catalysed by dTDP-glucose 4,6-dehydratase: rfbB2 (ECH74115_5221).
3) dTDP-4-oxo-6-deoxy-D-glucose <=> dTDP-4-amino-4,6-dideoxy-D-galactose. dTDP-4-amino-4,6-dideoxy-D-galactose + 2-Oxoglutarate <=> dTDP-4-oxo-6-deoxy-D-glucose + L-Glutamate (R04438, EC 2.6.1.59). Catalysed by dTDP-4-amino-4,6-dideoxygalactose transaminase: wecE (ECH74115_5224).
4) dTDP-4-amino-4,6-dideoxy-D-galactose <=> dTDP-4-acetamido-4,6-dideoxy-alpha-D-galactose. Acetyl-CoA + dTDP-4-amino-4,6-dideoxy-D-galactose <=> CoA + dTDP-4-acetamido-4,6-dideoxy-alpha-D-galactose (R10142, EC 2.3.1.210). Catalysed by dTDP-4-amino-4,6-dideoxy-D-galactose acyltransferase: wecD (ECH74115_5223).

## Serine biosynthesis, glycerate-3P => serine (module M00020, complete in this genome)
1) 3-Phospho-D-glycerate <=> 3-Phosphonooxypyruvate. 3-Phospho-D-glycerate + NAD+ <=> 3-Phosphonooxypyruvate + NADH + H+ (R01513, EC 1.1.1.95). Catalysed by D-3-phosphoglycerate dehydrogenase / 2-oxoglutarate reductase: serA (ECH74115_4208).
2) 3-Phosphonooxypyruvate <=> O-Phospho-L-serine. O-Phospho-L-serine + 2-Oxoglutarate <=> 3-Phosphonooxypyruvate + L-Glutamate (R04173, EC 2.6.1.52). Catalysed by phosphoserine aminotransferase: serC.
3) O-Phospho-L-serine <=> L-Serine. O-Phospho-L-serine + H2O <=> L-Serine + Orthophosphate (R00582, EC 3.1.3.3). Catalysed by phosphoserine phosphatase: serB (ECH74115_5902).

## Phenylalanine biosynthesis, chorismate => phenylpyruvate => phenylalanine (module M00024, complete in this genome)
1) Chorismate <=> Prephenate (R01715, EC 5.4.99.5). Catalysed by chorismate mutase / prephenate dehydratase: pheA (ECH74115_3838); chorismate mutase / prephenate dehydrogenase: tyrA (ECH74115_3839).
2) Prephenate <=> Phenylpyruvate. Prephenate <=> Phenylpyruvate + H2O + CO2 (R01373, EC 4.2.1.51). Catalysed by chorismate mutase / prephenate dehydratase: pheA.
3) Phenylpyruvate <=> L-Phenylalanine. L-Phenylalanine + 2-Oxoglutarate <=> Phenylpyruvate + L-Glutamate (R00694, EC 2.6.1.1, 2.6.1.57, 2.6.1.9). Catalysed by aspartate aminotransferase: aspC (ECH74115_1089); histidinol-phosphate aminotransferase: hisC; aromatic-amino-acid transaminase: tyrB (ECH74115_5556).

## Tyrosine biosynthesis, chorismate => HPP => tyrosine (module M00025, complete in this genome)
1) Chorismate <=> Prephenate. Reaction R01715 (pheA, tyrA), as in step 1 of module M00024.
2) Prephenate <=> 3-(4-Hydroxyphenyl)pyruvate. Prephenate + NAD+ <=> 3-(4-Hydroxyphenyl)pyruvate + CO2 + NADH + H+ (R01728, EC 1.3.1.12). Catalysed by chorismate mutase / prephenate dehydrogenase: tyrA.
3) 3-(4-Hydroxyphenyl)pyruvate <=> L-Tyrosine. L-Tyrosine + 2-Oxoglutarate <=> 3-(4-Hydroxyphenyl)pyruvate + L-Glutamate (R00734, EC 2.6.1.1, 2.6.1.57, 2.6.1.9). Catalysed by aspartate aminotransferase: aspC; histidinol-phosphate aminotransferase: hisC; aromatic-amino-acid transaminase: tyrB.

## Proline biosynthesis, glutamate => proline (module M00015, complete in this genome)
1) L-Glutamate <=> L-Glutamyl 5-phosphate. ATP + L-Glutamate <=> ADP + L-Glutamyl 5-phosphate (R00239, EC 2.7.2.11). Catalysed by glutamate 5-kinase: proB (ECH74115_0287).
2) L-Glutamyl 5-phosphate <=> L-Glutamate 5-semialdehyde. L-Glutamate 5-semialdehyde + Orthophosphate + NADP+ <=> L-Glutamyl 5-phosphate + NADPH + H+ (R03313, EC 1.2.1.41). Catalysed by glutamate-5-semialdehyde dehydrogenase: proA (ECH74115_0288).
3) L-Glutamate 5-semialdehyde <=> (S)-1-Pyrroline-5-carboxylate. L-Glutamate 5-semialdehyde <=> (S)-1-Pyrroline-5-carboxylate + H2O (R03314). Non-enzymatic.
4) (S)-1-Pyrroline-5-carboxylate <=> L-Proline. L-Proline + NADP+ <=> (S)-1-Pyrroline-5-carboxylate + NADPH + H+ (R01251, EC 1.5.1.2). Catalysed by pyrroline-5-carboxylate reductase: proC (ECH74115_0460).

## Betaine biosynthesis, choline => betaine (module M00555, complete in this genome)
1) Choline <=> Betaine aldehyde. Choline + Acceptor <=> Betaine aldehyde + Reduced acceptor (R01025, EC 1.1.99.1). Catalysed by choline dehydrogenase: betA (ECH74115_0373).
2) Betaine aldehyde <=> Betaine. Betaine aldehyde + NAD+ + H2O <=> Betaine + NADH + 2 H+ (R02565, EC 1.2.1.8). Catalysed by betaine-aldehyde dehydrogenase: betB (ECH74115_0374). Alternatively: Betaine aldehyde + NADP+ + H2O <=> Betaine + NADPH + 2 H+ (R02566, EC 1.2.1.8). Catalysed by betaine-aldehyde dehydrogenase: betB.

## Phosphatidylethanolamine (PE) biosynthesis, PA => PS => PE (module M00093, complete in this genome)
1) Phosphatidate <=> CDP-diacylglycerol. CTP + Phosphatidate <=> Diphosphate + CDP-diacylglycerol (R01799, EC 2.7.7.41). Catalysed by phosphatidate cytidylyltransferase: cdsA1 (ECH74115_0185), cdsA2 (ECH74115_2012).
2) CDP-diacylglycerol <=> Phosphatidylserine. CDP-diacylglycerol + L-Serine <=> CMP + Phosphatidylserine (R01800, EC 2.7.8.8). Catalysed by CDP-diacylglycerol---serine O-phosphatidyltransferase: pssA (ECH74115_3822).
3) Phosphatidylserine <=> Phosphatidylethanolamine. Phosphatidylserine <=> Phosphatidylethanolamine + CO2 (R02055, EC 4.1.1.65). Catalysed by phosphatidylserine decarboxylase: psd (ECH74115_5676).

## Arginine biosynthesis, ornithine => arginine (module M00844, complete in this genome)
1) Carbamoyl phosphate + L-Ornithine <=> L-Citrulline. Carbamoyl phosphate + L-Ornithine <=> Orthophosphate + L-Citrulline (R01398, EC 2.1.3.3). Catalysed by ornithine carbamoyltransferase: argF (ECH74115_5775).
2) L-Citrulline + L-Aspartate <=> N-(L-Arginino)succinate. ATP + L-Citrulline + L-Aspartate <=> AMP + Diphosphate + N-(L-Arginino)succinate (R01954, EC 6.3.4.5). Catalysed by argininosuccinate synthase: argG (ECH74115_4494).
3) N-(L-Arginino)succinate <=> L-Arginine + Fumarate. N-(L-Arginino)succinate <=> Fumarate + L-Arginine (R01086, EC 4.3.2.1). Catalysed by argininosuccinate lyase: argH (ECH74115_5420).

## Sulfoquinovose degradation, sulfoglycolytic Embden-Meyerhof pathway, beta-sulfoquinovose => (S)-DHPS (module M01049, complete in this genome)
1) 6-Sulfo-beta-D-quinovose <=> 6-Deoxy-6-sulfo-D-fructose (R10765, EC 5.3.1.31). Catalysed by sulfoquinovose isomerase: ECH74115_5327.
2) 6-Deoxy-6-sulfo-D-fructose <=> 6-Deoxy-6-sulfo-D-fructose 1-phosphate. ATP + 6-Deoxy-6-sulfo-D-fructose <=> ADP + 6-Deoxy-6-sulfo-D-fructose 1-phosphate (R10970, EC 2.7.1.184). Catalysed by sulfofructose kinase: ECH74115_5330.
3) 6-Deoxy-6-sulfo-D-fructose 1-phosphate <=> (2S)-3-Sulfolactaldehyde. 6-Deoxy-6-sulfo-D-fructose 1-phosphate <=> Glycerone phosphate + (2S)-3-Sulfolactaldehyde (R10760, EC 4.1.2.57). Catalysed by sulfofructosephosphate aldolase: ECH74115_5328.
4) (2S)-3-Sulfolactaldehyde <=> (2S)-2,3-Dihydroxypropane-1-sulfonate. (2S)-2,3-Dihydroxypropane-1-sulfonate + NAD+ <=> (2S)-3-Sulfolactaldehyde + NADH + H+ (R10719, EC 1.1.1.373). Catalysed by 4-hydroxybutyrate dehydrogenase / sulfolactaldehyde 3-reductase: ECH74115_5329.

## Cysteine biosynthesis, serine => cysteine (module M00021, complete in this genome)
1) L-Serine <=> O-Acetyl-L-serine. L-Serine + Acetyl-CoA <=> O-Acetyl-L-serine + CoA (R00586, EC 2.3.1.30). Catalysed by serine O-acetyltransferase: cysE (ECH74115_4980).
2) O-Acetyl-L-serine + Hydrogen sulfide <=> L-Cysteine. O-Acetyl-L-serine + Hydrogen sulfide <=> L-Cysteine + Acetate (R00897, EC 2.5.1.47). Catalysed by cysteine synthase: cysK (ECH74115_3645).

## C10-C20 isoprenoid biosynthesis, bacteria (module M00364, complete in this genome)
1) Dimethylallyl diphosphate + Isopentenyl diphosphate <=> Geranyl diphosphate. Dimethylallyl diphosphate + Isopentenyl diphosphate <=> Diphosphate + Geranyl diphosphate (R01658, EC 2.5.1.1). Catalysed by farnesyl diphosphate synthase: ispA (ECH74115_0504).
2) Geranyl diphosphate + Isopentenyl diphosphate <=> trans,trans-Farnesyl diphosphate. Geranyl diphosphate + Isopentenyl diphosphate <=> Diphosphate + trans,trans-Farnesyl diphosphate (R02003, EC 2.5.1.10). Catalysed by farnesyl diphosphate synthase: ispA.
3) trans,trans-Farnesyl diphosphate + Isopentenyl diphosphate <=> Geranylgeranyl diphosphate. Reaction R02061. No gene is listed for this step.

## Glutathione biosynthesis, glutamate => glutathione (module M00118, complete in this genome)
1) L-Glutamate <=> gamma-L-Glutamyl-L-cysteine. ATP + L-Glutamate + L-Cysteine <=> ADP + Orthophosphate + gamma-L-Glutamyl-L-cysteine (R00894, EC 6.3.2.2). Catalysed by glutamate---cysteine ligase: gshA (ECH74115_3934); glutamate---cysteine ligase / carboxylate-amine ligase: ECH74115_0662.
2) gamma-L-Glutamyl-L-cysteine <=> Glutathione. ATP + gamma-L-Glutamyl-L-cysteine + Glycine <=> ADP + Orthophosphate + Glutathione (R00497, EC 6.3.2.3). Catalysed by glutathione synthase: gshB (ECH74115_4250).

## Phosphate acetyltransferase-acetate kinase pathway, acetyl-CoA => acetate (module M00579, complete in this genome)
1) Acetyl-CoA <=> Acetyl phosphate. Acetyl-CoA + Orthophosphate <=> CoA + Acetyl phosphate (R00230, EC 2.3.1.8). Catalysed by phosphotransacetylase: pta2 (ECH74115_3679); phosphate acetyltransferase: pta (ECH74115_3437).
2) Acetyl phosphate <=> Acetate. ATP + Acetate <=> ADP + Acetyl phosphate (R00315, EC 2.7.2.1). Catalysed by acetate kinase: ackA (ECH74115_3436).

## Glycogen degradation, glycogen => glucose-6P (module M00855, complete in this genome)
1) Starch <=> D-Glucose 1-phosphate. Starch + Orthophosphate <=> Amylose + D-Glucose 1-phosphate (R02111, EC 2.4.1.1). Catalysed by glycogen phosphorylase: malP (ECH74115_4724), glgP (ECH74115_4740); 4-alpha-glucanotransferase: malQ (ECH74115_4723); glycogen debranching enzyme: glgX (ECH74115_4743).
2) D-Glucose 1-phosphate <=> D-Glucose 6-phosphate (R08639, EC 5.4.2.2). Catalysed by phosphoglucomutase: pgm (ECH74115_0783).

## Proline degradation, proline => glutamate (module M00970, complete in this genome)
1) L-Proline <=> (S)-1-Pyrroline-5-carboxylate. L-Proline + Quinone <=> (S)-1-Pyrroline-5-carboxylate + Hydroquinone (R01253, EC 1.5.5.2). Catalysed by RHH-type transcriptional regulator, proline utilization regulon repressor / proline dehydrogenase / delta 1-pyrroline-5-carboxylate dehydrogenase: putA (ECH74115_1251).
2) (S)-1-Pyrroline-5-carboxylate <=> L-Glutamate 5-semialdehyde. L-Glutamate 5-semialdehyde <=> (S)-1-Pyrroline-5-carboxylate + H2O (R03314). Non-enzymatic.
3) L-Glutamate 5-semialdehyde <=> L-Glutamate. L-Glutamate 5-semialdehyde + NADP+ + H2O <=> L-Glutamate + NADPH + H+ (R13148, EC 1.2.1.88). Catalysed by RHH-type transcriptional regulator, proline utilization regulon repressor / proline dehydrogenase / delta 1-pyrroline-5-carboxylate dehydrogenase: putA.

## UDP-ManNAcA biosynthesis, UDP-GlcNAc => UDP-ManNAcA (module M01014, complete in this genome)
1) UDP-N-acetyl-alpha-D-glucosamine <=> UDP-N-acetyl-D-mannosamine (R00420, EC 5.1.3.14). Catalysed by UDP-N-acetylglucosamine 2-epimerase (non-hydrolysing): ECH74115_5219.
2) UDP-N-acetyl-D-mannosamine <=> UDP-N-acetyl-D-mannosaminouronate. UDP-N-acetyl-D-mannosamine + 2 NAD+ + H2O <=> UDP-N-acetyl-D-mannosaminouronate + 2 NADH + 2 H+ (R03317, EC 1.1.1.336). Catalysed by UDP-N-acetyl-D-mannosaminuronic acid dehydrogenase: wecC (ECH74115_5220).

## Reductive pentose phosphate cycle (Calvin cycle) (module M00165, partly present)
1) CO2 + D-Ribulose 1,5-bisphosphate <=> 3-Phospho-D-glycerate. Reaction R00024. No gene is listed for this step.
2) 3-Phospho-D-glycerate <=> 3-Phospho-D-glyceroyl phosphate. Reaction R01512 (pgk), as in step 7 of module M00001.
3) 3-Phospho-D-glyceroyl phosphate <=> D-Glyceraldehyde 3-phosphate. Reaction R01061 (gapC, gapA), as in step 6 of module M00001.
4) D-Glyceraldehyde 3-phosphate <=> Glycerone phosphate. Reaction R01015 (tpiA), as in step 5 of module M00001.
5) D-Glyceraldehyde 3-phosphate + Glycerone phosphate <=> D-Fructose 1,6-bisphosphate. Reaction R01068 (fbaA, ECH74115_5597, fbaB), as in step 4 of module M00001.
6) D-Fructose 1,6-bisphosphate <=> D-Fructose 6-phosphate. Reaction R00762 (glpX2, glpX1, fbp), as in step 8 of module M00003.
7) D-Fructose 6-phosphate + D-Glyceraldehyde 3-phosphate <=> D-Erythrose 4-phosphate + D-Xylulose 5-phosphate. Reaction R01067 (tktB, tktA), as in step 8 of module M00004.
8) D-Erythrose 4-phosphate + Glycerone phosphate <=> Sedoheptulose 1,7-bisphosphate. Sedoheptulose 1,7-bisphosphate <=> Glycerone phosphate + D-Erythrose 4-phosphate (R01829, EC 4.1.2.13). Catalysed by fructose-bisphosphate aldolase, class II: fbaA, ECH74115_5597; fructose-bisphosphate aldolase, class I: fbaB.
9) From the product of step 7: D-Erythrose 4-phosphate + D-Fructose 6-phosphate <=> Sedoheptulose 7-phosphate + D-Glyceraldehyde 3-phosphate. Reaction R08575 (tal2, tal1), as in step 7 of module M00004.
10) From the product of step 8: Sedoheptulose 1,7-bisphosphate <=> Sedoheptulose 7-phosphate. Reaction R01845. No gene is listed for this step.
11) Sedoheptulose 7-phosphate + D-Glyceraldehyde 3-phosphate <=> D-Ribose 5-phosphate + D-Xylulose 5-phosphate. Reaction R01641 (tktB, tktA), as in step 6 of module M00004.
12) D-Ribose 5-phosphate <=> D-Ribulose 5-phosphate. Reaction R01056 (rpiA), as in step 5 of module M00004.
13) From the product of step 11: D-Xylulose 5-phosphate <=> D-Ribulose 5-phosphate. Reaction R01529 (rpe), as in step 4 of module M00004.
14) D-Ribulose 5-phosphate <=> D-Ribulose 1,5-bisphosphate. ATP + D-Ribulose 5-phosphate <=> ADP + D-Ribulose 1,5-bisphosphate (R01523, EC 2.7.1.19). Catalysed by phosphoribulokinase: ECH74115_4665.

## Reductive citrate cycle (Arnon-Buchanan cycle) (module M00173, partly present)
1) Acetyl-CoA <=> Pyruvate. Reaction R01196 (ydbK), as in the alternative to steps 1-3 of module M00307. Alternatively: Reaction R10866 (ydbK), as in the alternative to steps 1-3 of module M00307.
